Pathway: Biosynthesis of secondary metabolites - Thermobifida alba (part 2 of 2)
KEGG pathway talx01110
Organism: Thermobifida alba (Prokaryotes > Bacteria > Actinomycetota > Thermobifida)
Derived from the reference map by orthology, which does not show that the pathway is active here.
Only part of this genome's gene assignments is listed here.

[Further reactions]
L-4-Hydroxyphenylglycine + L-Arginine + L-Serine <=> Nocardicin G. 5 ATP + 3 L-4-Hydroxyphenylglycine + L-Arginine + L-Serine + H2O <=> 5 AMP + 5 Diphosphate + Nocardicin G + L-4-Hydroxyphenylglycyl-L-arginine (R10880). Catalysed by MbtH protein: FOF52_08925, FOF52_15160.
3-Methyl-2-oxobutanoic acid <=> 2-Dehydropantoate. 5,10-Methylenetetrahydrofolate + 3-Methyl-2-oxobutanoic acid + H2O <=> Tetrahydrofolate + 2-Dehydropantoate (R01226, EC 2.1.2.11). Catalysed by 3-methyl-2-oxobutanoate hydroxymethyltransferase: panB (FOF52_01665).
dTDP-4-oxo-6-deoxy-D-glucose <=> dTDP-3,4-dioxo-2,6-dideoxy-D-glucose. dTDP-4-oxo-6-deoxy-D-glucose <=> dTDP-3,4-dioxo-2,6-dideoxy-D-glucose + H2O (R05518, EC 4.2.1.159). Catalysed by dTDP-4-dehydro-6-deoxy-alpha-D-glucopyranose 2,3-dehydratase: FOF52_07490.
delta-Carotene <=> alpha-Carotene (R06962, EC 5.5.1.19). Catalysed by lycopene beta-cyclase: FOF52_16820.
L-Arogenate <=> L-Phenylalanine. L-Arogenate <=> L-Phenylalanine + H2O + CO2 (R00691, EC 4.2.1.51). Catalysed by prephenate dehydratase: pheA.
dTDP-4-oxo-5-C-methyl-L-rhamnose <=> dTDP-5-dimethyl-L-lyxose. dTDP-4-oxo-5-C-methyl-L-rhamnose + NADH + H+ <=> dTDP-5-dimethyl-L-lyxose + NAD+ (R10459, EC 1.1.1.-). Catalysed by dTDP-4-keto-6-deoxyhexose reductase: rfbD (FOF52_07600).
O-Acetyl-L-serine + Hydrogen sulfide <=> L-Cysteine. O-Acetyl-L-serine + Hydrogen sulfide <=> L-Cysteine + Acetate (R00897, EC 2.5.1.47). Catalysed by cysteine synthase: FOF52_08265.
Acyl-carrier protein + Malonyl-CoA <=> Malonyl-[acyl-carrier protein]. Malonyl-CoA + Acyl-carrier protein <=> CoA + Malonyl-[acyl-carrier protein] (R01626, EC 2.3.1.39). Catalysed by [acyl-carrier-protein] S-malonyltransferase: FOF52_09610.
Ultra-long-chain mono-unsaturated trans-2-enoyl-[acyl-carrier protein] <=> Ultra-long-chain mono-unsaturated acyl-[acyl-carrier protein]. Ultra-long-chain mono-unsaturated acyl-[acyl-carrier protein] + NAD+ <=> Ultra-long-chain mono-unsaturated trans-2-enoyl-[acyl-carrier protein] + NADH + H+ (R13269, EC 1.3.1.118). Catalysed by meromycolic acid enoyl-[acyl-carrier protein] reductase: fabI (FOF52_08780).
Ultra-long-chain di-unsaturated trans-2-enoyl-[acyl-carrier protein] <=> Ultra-long-chain di-unsaturated acyl-[acyl-carrier protein]. Ultra-long-chain di-unsaturated acyl-[acyl-carrier protein] + NAD+ <=> Ultra-long-chain di-unsaturated trans-2-enoyl-[acyl-carrier protein] + NADH + H+ (R13273, EC 1.3.1.118). Catalysed by meromycolic acid enoyl-[acyl-carrier protein] reductase: fabI.
7,9,12-Decaketide intermediate 4 <=> 7,9,12-Decaketide intermediate 5. 7,9,12-Decaketide intermediate 4 + NADPH + H+ <=> 7,9,12-Decaketide intermediate 5 + NADP+ (R09264, EC 1.1.1.-). Catalysed by ketoreductase: FOF52_07510.
Acetyl-CoA <=> Malonyl-CoA. ATP + Acetyl-CoA + HCO3- <=> ADP + Orthophosphate + Malonyl-CoA (R00742, EC 6.4.1.2). Catalysed by acetyl-CoA/propionyl-CoA/long-chain acyl-CoA carboxylase, biotin carboxylase, biotin carboxyl carrier protein: accC (FOF52_14900).
Acetaldehyde <=> Acetate. Acetaldehyde + NAD+ + H2O <=> Acetate + NADH + H+ (R00710, EC 1.2.1.3). Catalysed by aldehyde dehydrogenase (NAD+): FOF52_03460.
Acetate <=> Acetyl-CoA. ATP + Acetate + CoA <=> AMP + Diphosphate + Acetyl-CoA (R00235, EC 6.2.1.1). Catalysed by acetyl-CoA synthetase: acs (FOF52_15340).
Propanoyl-CoA + Acetyl-CoA <=> 2-Methylacetoacetyl-CoA. Propanoyl-CoA + Acetyl-CoA <=> CoA + 2-Methylacetoacetyl-CoA (R00927, EC 2.3.1.16). Catalysed by acetyl-CoA acyltransferase: FOF52_03415.
cis-beta-D-Glucosyl-2-hydroxycinnamate <=> cis-2-Hydroxycinnamate. cis-beta-D-Glucosyl-2-hydroxycinnamate + H2O <=> cis-2-Hydroxycinnamate + D-Glucose (R04998, EC 3.2.1.21). Catalysed by beta-glucosidase: FOF52_06875; beta-glucosidase: FOF52_01455, FOF52_07125.
Acetaldehyde <=> Acetate. Acetaldehyde + NADP+ + H2O <=> Acetate + NADPH + H+ (R00711, EC 1.2.1.-). Catalysed by aldehyde dehydrogenase: FOF52_04790.
Malonyl-CoA <=> Dodecanoyl-[acyl-carrier protein]. Malonyl-CoA + Acetyl-CoA <=> Dodecanoyl-[acyl-carrier protein] (R11671). Catalysed by 3-oxoacyl-[acyl-carrier protein] reductase: FOF52_07300, FOF52_16220; [acyl-carrier-protein] S-malonyltransferase: FOF52_09610.
L-Aspartate <=> Oxaloacetate. L-Aspartate + 2-Oxoglutarate <=> Oxaloacetate + L-Glutamate (R00355, EC 2.6.1.1). Catalysed by aspartate aminotransferase: FOF52_11350, FOF52_13690.
Glycerone phosphate <=> sn-Glycerol 1-phosphate. sn-Glycerol 1-phosphate + NAD+ <=> Glycerone phosphate + NADH + H+ (R05679, EC 1.1.1.261). Catalysed by glycerol-1-phosphate dehydrogenase [NAD(P)+]: FOF52_12945.
Glycerone phosphate <=> sn-Glycerol 1-phosphate. sn-Glycerol 1-phosphate + NADP+ <=> Glycerone phosphate + NADPH + H+ (R05680, EC 1.1.1.261). Catalysed by glycerol-1-phosphate dehydrogenase [NAD(P)+]: FOF52_12945.
Pyruvate <=> Phosphoenolpyruvate. ATP + Pyruvate <=> ADP + Phosphoenolpyruvate (R00200, EC 2.7.1.40). Catalysed by pyruvate kinase: pyk (FOF52_02735).
Pyruvate <=> Acetyl-CoA. Pyruvate + CoA + NAD+ <=> Acetyl-CoA + CO2 + NADH + H+ (R00209, EC 1.2.1.104). Catalysed by pyruvate dehydrogenase E1 component subunit alpha: pdhA (FOF52_16585); pyruvate dehydrogenase E1 component subunit beta: FOF52_16590; dihydrolipoyl dehydrogenase: lpdA; pyruvate dehydrogenase E2 component (dihydrolipoyllysine-residue acetyltransferase): sucB (FOF52_01725), FOF52_16595.
Pyruvate <=> Acetyl-CoA. 2 Reduced ferredoxin + Acetyl-CoA + CO2 + 2 H+ <=> 2 Oxidized ferredoxin + Pyruvate + CoA (R01196, EC 1.2.7.11). Catalysed by 2-oxoglutarate/2-oxoacid ferredoxin oxidoreductase subunit alpha: FOF52_13775; 2-oxoglutarate/2-oxoacid ferredoxin oxidoreductase subunit beta: FOF52_13780.
L-Tyrosine <=> 3-(4-Hydroxyphenyl)pyruvate. L-Tyrosine + 2-Oxoglutarate <=> 3-(4-Hydroxyphenyl)pyruvate + L-Glutamate (R00734, EC 2.6.1.1). Catalysed by aspartate aminotransferase: FOF52_11350, FOF52_13690.
all-trans-Neurosporene <=> beta-Zeacarotene (R04801, EC 5.5.1.19). Catalysed by lycopene beta-cyclase: FOF52_16820.
Isopentenyl diphosphate + Geranyl diphosphate <=> 2-cis,6-trans-Farnesyl diphosphate. Geranyl diphosphate + Isopentenyl diphosphate <=> 2-cis,6-trans-Farnesyl diphosphate + Diphosphate (R08528, EC 2.5.1.68). Catalysed by short-chain Z-isoprenyl diphosphate synthase: FOF52_20070.
2-cis,6-trans-Farnesyl diphosphate <=> trans,polycis-Polyprenyl diphosphate. 2-cis,6-trans-Farnesyl diphosphate + n Isopentenyl diphosphate <=> n Diphosphate + trans,polycis-Polyprenyl diphosphate (R09731, EC 2.5.1.88). Catalysed by trans,polycis-polyprenyl diphosphate synthase: FOF52_00825.
Dimethylallyl diphosphate <=> tRNA containing 6-isopentenyladenosine. Dimethylallyl diphosphate + tRNA adenine <=> Diphosphate + tRNA containing 6-isopentenyladenosine (R01122, EC 2.5.1.75). Catalysed by tRNA dimethylallyltransferase: miaA (FOF52_00615).
Dimethylallyl diphosphate <=> 1-Hydroxy-2-methyl-2-butenyl 4-diphosphate. Dimethylallyl diphosphate + 2 Oxidized ferredoxin + H2O <=> 1-Hydroxy-2-methyl-2-butenyl 4-diphosphate + 2 Reduced ferredoxin + 2 H+ (R08210, EC 1.17.7.4). Catalysed by 4-hydroxy-3-methylbut-2-en-1-yl diphosphate reductase: FOF52_14740, FOF52_20160.
2-Oxoglutarate <=> Succinyl-CoA. 2 Reduced ferredoxin + Succinyl-CoA + CO2 + 2 H+ <=> 2 Oxidized ferredoxin + 2-Oxoglutarate + CoA (R01197, EC 1.2.7.11, 1.2.7.3). Catalysed by 2-oxoglutarate/2-oxoacid ferredoxin oxidoreductase subunit alpha: FOF52_13775; 2-oxoglutarate/2-oxoacid ferredoxin oxidoreductase subunit beta: FOF52_13780.
2-Oxoglutarate <=> Succinyl-CoA. 2-Oxoglutarate + CoA + NAD+ <=> Succinyl-CoA + CO2 + NADH + H+ (R08549, EC 1.2.1.105). Catalysed by dihydrolipoyl dehydrogenase: lpdA.
L-Glutamate <=> N-Acetyl-L-glutamate. Acetyl-CoA + L-Glutamate <=> CoA + N-Acetyl-L-glutamate (R00259, EC 2.3.1.1). Catalysed by glutamate N-acetyltransferase / amino-acid N-acetyltransferase: argJ (FOF52_10115).
N-Acetyl-L-glutamate <=> N-Acetyl-L-glutamate 5-phosphate. ATP + N-Acetyl-L-glutamate <=> ADP + N-Acetyl-L-glutamate 5-phosphate (R02649, EC 2.7.2.8). Catalysed by acetylglutamate kinase: argB (FOF52_10110).
L-Glutamate + L-Aspartate 4-semialdehyde <=> 2-Oxoglutarate + L-2,4-Diaminobutanoate (R06977, EC 2.6.1.76). Catalysed by diaminobutyrate-2-oxoglutarate transaminase: ectB (FOF52_19185).
Uroporphyrinogen I <=> Coproporphyrinogen I. Uroporphyrinogen I <=> Coproporphyrinogen I + 4 CO2 (R04972, EC 4.1.1.37). Catalysed by uroporphyrinogen decarboxylase: hemE.
Coproporphyrinogen III <=> Coproporphyrin III. Coproporphyrinogen III + 3 Oxygen <=> Coproporphyrin III + 3 Hydrogen peroxide (R04178, EC 1.3.3.15). Catalysed by protoporphyrinogen/coproporphyrinogen III oxidase: hemG.
Protoporphyrin <=> Magnesium protoporphyrin. ATP + Protoporphyrin + Magnesium cation + H2O <=> ADP + Orthophosphate + Magnesium protoporphyrin + 2 H+ (R03877, EC 6.6.1.1). Catalysed by magnesium chelatase subunit D: FOF52_19250.
3-Phospho-D-glycerate <=> 3-Phosphonooxypyruvate. 3-Phospho-D-glycerate + NAD+ <=> 3-Phosphonooxypyruvate + NADH + H+ (R01513, EC 1.1.1.95). Catalysed by D-3-phosphoglycerate dehydrogenase / 2-oxoglutarate reductase: FOF52_20985.
L-Serine <=> O-Phospho-L-serine. O-Phospho-L-serine + H2O <=> L-Serine + Orthophosphate (R00582, EC 3.1.3.3). Catalysed by phosphoserine phosphatase: serB (FOF52_18155).
O-Phospho-L-serine <=> 3-Phosphonooxypyruvate. O-Phospho-L-serine + 2-Oxoglutarate <=> 3-Phosphonooxypyruvate + L-Glutamate (R04173, EC 2.6.1.52). Catalysed by phosphoserine aminotransferase: FOF52_18800.
L-Serine <=> L-Cysteine. L-Serine + Hydrogen sulfide <=> L-Cysteine + H2O (R00891, EC 4.2.1.22). Catalysed by cystathionine beta-synthase: FOF52_19965.
L-Serine <=> L-Cystathionine. L-Serine + L-Homocysteine <=> L-Cystathionine + H2O (R01290, EC 4.2.1.22). Catalysed by cystathionine beta-synthase: FOF52_19965.
L-Homocysteine <=> L-Methionine. 5-Methyltetrahydrofolate + L-Homocysteine <=> Tetrahydrofolate + L-Methionine (R00946, EC 2.1.1.13). Catalysed by 5-methyltetrahydrofolate--homocysteine methyltransferase: metH (FOF52_08695).
2-(2'-Methylthio)ethylmalic acid <=> 3-(2'-Methylthio)ethylmalic acid (R08620, EC 4.2.1.170). Catalysed by 3-isopropylmalate/(R)-2-methylmalate dehydratase large subunit: leuC.
2-Oxo-5-methylthiopentanoic acid <=> Homomethionine. 2-Oxo-5-methylthiopentanoic acid + L-Amino acid <=> Homomethionine + 2-Oxo acid (R08622, EC 2.6.1.-). Catalysed by branched-chain amino acid aminotransferase: FOF52_10460, FOF52_20995.
L-Homocysteine <=> L-Methionine. 5-Methyltetrahydropteroyltri-L-glutamate + L-Homocysteine <=> Tetrahydropteroyltri-L-glutamate + L-Methionine (R04405, EC 2.1.1.14). Catalysed by 5-methyltetrahydropteroyltriglutamate--homocysteine methyltransferase: metE (FOF52_16390).
2-Phospho-D-glycerate <=> Phosphoenolpyruvate. 2-Phospho-D-glycerate <=> Phosphoenolpyruvate + H2O (R00658, EC 4.2.1.11). Catalysed by enolase 1/2/3: eno (FOF52_19905).
Ammonia <=> L-Glutamine. L-Glutamine + H2O <=> L-Glutamate + Ammonia (R00256, EC 3.5.1.2, 6.3.5.5). Catalysed by carbamoyl-phosphate synthase large subunit: carB; carbamoyl-phosphate synthase small subunit: carA; phosphoribosylformylglycinamidine synthase subunit PurQ / glutaminase: purQ (FOF52_18270).
L-Proline <=> (S)-1-Pyrroline-5-carboxylate. L-Proline + NAD+ <=> (S)-1-Pyrroline-5-carboxylate + NADH + H+ (R01248, EC 1.5.1.2). Catalysed by pyrroline-5-carboxylate reductase: proC (FOF52_13975).
L-Proline <=> (S)-1-Pyrroline-5-carboxylate. L-Proline + NADP+ <=> (S)-1-Pyrroline-5-carboxylate + NADPH + H+ (R01251, EC 1.5.1.2). Catalysed by pyrroline-5-carboxylate reductase: proC.
ATP + Glycerol <=> ADP + sn-Glycerol 3-phosphate (R00847, EC 2.7.1.30). Catalysed by glycerol kinase: glpK (FOF52_00475).
Links sn-Glycerol 3-phosphate and Glycerol. sn-Glycerol 3-phosphate + H2O <=> Glycerol + Orthophosphate (R00841, EC 3.1.3.21). Catalysed by glycerol-1-phosphatase: FOF52_09990.
Links D-Glyceraldehyde and D-Glycerate. D-Glyceraldehyde + NAD+ + H2O <=> D-Glycerate + NADH + H+ (R01752, EC 1.2.1.3). Catalysed by aldehyde dehydrogenase (NAD+): FOF52_03460.
CDP-diacylglycerol <=> Phosphatidylserine. CDP-diacylglycerol + L-Serine <=> CMP + Phosphatidylserine (R01800, EC 2.7.8.8). Catalysed by CDP-diacylglycerol---serine O-phosphatidyltransferase: pssA (FOF52_09125).
ADP <=> ATP. ATP + NDP <=> ADP + Nucleoside triphosphate (R00331, EC 2.7.4.6). Catalysed by nucleoside-diphosphate kinase: ndk (FOF52_10955).
L-Ornithine <=> L-Glutamate 5-semialdehyde. L-Ornithine + 2-Oxoglutarate <=> L-Glutamate 5-semialdehyde + L-Glutamate (R00667, EC 2.6.1.13). Catalysed by ornithine--oxo-acid transaminase: rocD (FOF52_11310).
S-Adenosylmethioninamine + Putrescine <=> Spermidine. S-Adenosylmethioninamine + Putrescine <=> 5'-Methylthioadenosine + Spermidine (R01920, EC 2.5.1.16). Catalysed by spermidine synthase: FOF52_11225.
D-Ribulose 5-phosphate <=> D-Xylulose 5-phosphate (R01529, EC 5.1.3.1). Catalysed by ribulose-phosphate 3-epimerase: rpe (FOF52_02165).
2-Polyprenyl-6-methoxy-1,4-benzoquinone <=> 2-Polyprenyl-3-methyl-6-methoxy-1,4-benzoquinone. 2-Polyprenyl-6-methoxy-1,4-benzoquinone + S-Adenosyl-L-methionine <=> 2-Polyprenyl-3-methyl-6-methoxy-1,4-benzoquinone + S-Adenosyl-L-homocysteine (R08774). Catalysed by demethylmenaquinone methyltransferase / 2-methoxy-6-polyprenyl-1,4-benzoquinol methylase: FOF52_13920.
D-Fructose 6-phosphate <=> D-Fructose 1,6-bisphosphate. ATP + D-Fructose 6-phosphate <=> ADP + D-Fructose 1,6-bisphosphate (R00756, EC 2.7.1.11). Catalysed by ATP-dependent phosphofructokinase / diphosphate-dependent phosphofructokinase: FOF52_01940.
D-Fructose 1,6-bisphosphate <=> Glycerone phosphate + D-Glyceraldehyde 3-phosphate (R01068, EC 4.1.2.13). Catalysed by fructose-bisphosphate aldolase, class II: fbaA (FOF52_16095).
D-Glyceraldehyde 3-phosphate <=> 3-Phospho-D-glyceroyl phosphate. D-Glyceraldehyde 3-phosphate + Orthophosphate + NAD+ <=> 3-Phospho-D-glyceroyl phosphate + NADH + H+ (R01061, EC 1.2.1.12). Catalysed by glyceraldehyde 3-phosphate dehydrogenase (phosphorylating): gap (FOF52_09880).
D-Glyceraldehyde 3-phosphate + D-Fructose 6-phosphate <=> D-Erythrose 4-phosphate + D-Xylulose 5-phosphate. D-Fructose 6-phosphate + D-Glyceraldehyde 3-phosphate <=> D-Erythrose 4-phosphate + D-Xylulose 5-phosphate (R01067, EC 2.2.1.1). Catalysed by transketolase: FOF52_09785.
D-Glyceraldehyde 3-phosphate + Sedoheptulose 7-phosphate <=> D-Xylulose 5-phosphate + D-Ribose 5-phosphate. Sedoheptulose 7-phosphate + D-Glyceraldehyde 3-phosphate <=> D-Ribose 5-phosphate + D-Xylulose 5-phosphate (R01641, EC 2.2.1.1). Catalysed by transketolase: FOF52_09785.
D-Ribose 5-phosphate <=> 5-Phospho-alpha-D-ribose 1-diphosphate. ATP + D-Ribose 5-phosphate <=> AMP + 5-Phospho-alpha-D-ribose 1-diphosphate (R01049, EC 2.7.6.1). Catalysed by ribose-phosphate pyrophosphokinase: FOF52_19830.
D-Ribose 5-phosphate <=> D-Ribulose 5-phosphate (R01056, EC 5.3.1.6). Catalysed by ribose 5-phosphate isomerase B: FOF52_11035.
D-Glyceraldehyde 3-phosphate + Sedoheptulose 7-phosphate <=> D-Erythrose 4-phosphate + D-Fructose 6-phosphate. Sedoheptulose 7-phosphate + D-Glyceraldehyde 3-phosphate <=> D-Erythrose 4-phosphate + D-Fructose 6-phosphate (R08575, EC 2.2.1.2). Catalysed by transaldolase: tal (FOF52_09790).
D-Fructose 6-phosphate <=> D-Fructose 1,6-bisphosphate. D-Fructose 1,6-bisphosphate + H2O <=> D-Fructose 6-phosphate + Orthophosphate (R00762, EC 3.1.3.11). Catalysed by fructose-1,6-bisphosphatase II: glpX (FOF52_20110).
D-Fructose 6-phosphate <=> D-Fructose 1,6-bisphosphate. Diphosphate + D-Fructose 6-phosphate <=> Orthophosphate + D-Fructose 1,6-bisphosphate (R00764, EC 2.7.1.90). Catalysed by ATP-dependent phosphofructokinase / diphosphate-dependent phosphofructokinase: FOF52_01940.
2-Oxoadipate <=> Glutaryl-CoA. 2-Oxoadipate + CoA + NAD+ <=> Glutaryl-CoA + CO2 + NADH + H+ (R01933, EC 1.2.1.-). Catalysed by dihydrolipoyl dehydrogenase: lpdA.
Methyl nogalonate <=> Auraviketone (R06676, EC 5.5.1.23). Catalysed by nogalonic acid methyl ester cyclase / aklanonic acid methyl ester cyclase: FOF52_07395.
Indole <=> L-Tryptophan. L-Serine + Indole <=> L-Tryptophan + H2O (R00674, EC 4.2.1.20). Catalysed by tryptophan synthase beta chain: trpB.
Propanoyl-CoA <=> (S)-Methylmalonyl-CoA. ATP + Propanoyl-CoA + HCO3- <=> ADP + Orthophosphate + (S)-Methylmalonyl-CoA (R01859, EC 6.4.1.3). Catalysed by acetyl-CoA/propionyl-CoA/long-chain acyl-CoA carboxylase, biotin carboxylase, biotin carboxyl carrier protein: accC.
alpha-D-Glucose 6-phosphate <=> beta-D-Glucose 6-phosphate (R02739, EC 5.3.1.9). Catalysed by glucose-6-phosphate isomerase: FOF52_09795.
beta-D-Glucose 6-phosphate <=> D-Glucono-1,5-lactone 6-phosphate. beta-D-Glucose 6-phosphate + NADP+ <=> D-Glucono-1,5-lactone 6-phosphate + NADPH + H+ (R02736, EC 1.1.1.363, 1.1.1.49). Catalysed by glucose-6-phosphate 1-dehydrogenase: FOF52_09800.
D-Glucono-1,5-lactone 6-phosphate <=> 6-Phospho-D-gluconate. D-Glucono-1,5-lactone 6-phosphate + H2O <=> 6-Phospho-D-gluconate (R02035, EC 3.1.1.31). Catalysed by 6-phosphogluconolactonase: pgl (FOF52_09810); 6-phosphogluconolactonase: FOF52_11660.
6-Phospho-D-gluconate <=> D-Ribulose 5-phosphate. 6-Phospho-D-gluconate + NADP+ <=> D-Ribulose 5-phosphate + CO2 + NADPH + H+ (R01528, EC 1.1.1.44). Catalysed by 6-phosphogluconate dehydrogenase: gnd (FOF52_17025).
6-Phospho-D-gluconate <=> D-Ribulose 5-phosphate. 6-Phospho-D-gluconate + NAD+ <=> D-Ribulose 5-phosphate + CO2 + NADH + H+ (R10221, EC 1.1.1.343). Catalysed by 6-phosphogluconate dehydrogenase: gnd.
beta-D-Glucose 6-phosphate <=> D-Glucono-1,5-lactone 6-phosphate. beta-D-Glucose 6-phosphate + NAD+ <=> D-Glucono-1,5-lactone 6-phosphate + NADH + H+ (R10907, EC 1.1.1.363). Catalysed by glucose-6-phosphate 1-dehydrogenase: FOF52_09800.
alpha-D-Glucose 6-phosphate <=> beta-D-Fructose 6-phosphate (R02740, EC 5.3.1.9). Catalysed by glucose-6-phosphate isomerase: FOF52_09795.
alpha-D-Glucose 6-phosphate <=> D-Fructose 6-phosphate (R13199, EC 5.3.1.9). Catalysed by glucose-6-phosphate isomerase: FOF52_09795.
D-Glucose 6-phosphate <=> D-Glucose. ATP + D-Glucose <=> ADP + D-Glucose 6-phosphate (R00299, EC 2.7.1.2). Catalysed by glucokinase: FOF52_18985.
D-Gluconic acid <=> 6-Phospho-D-gluconate. ATP + D-Gluconic acid <=> ADP + 6-Phospho-D-gluconate (R01737, EC 2.7.1.12). Catalysed by gluconokinase: FOF52_10490.
D-Glucose 6-phosphate <=> D-Fructose 6-phosphate (R00771, EC 5.3.1.9). Catalysed by glucose-6-phosphate isomerase: FOF52_09795.
Starch <=> D-Glucose 1-phosphate. Starch + Orthophosphate <=> Amylose + D-Glucose 1-phosphate (R02111, EC 2.4.1.1). Catalysed by 4-alpha-glucanotransferase: malQ (FOF52_11060).
Starch <=> Maltose + Dextrin. Starch <=> Dextrin + Maltose (R02112, EC 3.2.1.1). Catalysed by maltose alpha-D-glucosyltransferase / alpha-amylase: treS (FOF52_20830).
Maltodextrin <=> Maltose. Maltodextrin + H2O <=> Maltose (R11262, EC 3.2.1.1). Catalysed by maltose alpha-D-glucosyltransferase / alpha-amylase: treS.
L-Homoserine <=> O-Succinyl-L-homoserine. Succinyl-CoA + L-Homoserine <=> CoA + O-Succinyl-L-homoserine (R01777, EC 2.3.1.46). Catalysed by homoserine O-acetyltransferase/O-succinyltransferase: FOF52_15110.
O-Succinyl-L-homoserine <=> Succinate + L-Cystathionine. O-Succinyl-L-homoserine + L-Cysteine <=> L-Cystathionine + Succinate (R03260, EC 2.5.1.48). Catalysed by cystathionine gamma-synthase: FOF52_19995.
Succinate <=> Succinyl-CoA. ATP + Succinate + CoA <=> ADP + Orthophosphate + Succinyl-CoA (R00405, EC 6.2.1.5). Catalysed by succinyl-CoA synthetase alpha subunit: sucD (FOF52_13195); succinyl-CoA synthetase beta subunit: sucC (FOF52_13200).
dTDP-3-amino-2,3,6-trideoxy-4-keto-D-glucose <=> dTDP-3-amino-2,3,6-trideoxy-C-methyl-D-erythro-hexopyranos-4-ulose. dTDP-3-amino-2,3,6-trideoxy-4-keto-D-glucose + S-Adenosyl-L-methionine <=> dTDP-3-amino-2,3,6-trideoxy-C-methyl-D-erythro-hexopyranos-4-ulose + S-Adenosyl-L-homocysteine (R06627). Catalysed by methylation protein EvaC: FOF52_14835.
Penicillin <=> Penicilloic acid. Penicillin + H2O <=> Penicilloic acid (R06363, EC 3.5.2.6). Catalysed by beta-lactamase class A: FOF52_00175.
Aminofructose 6-phosphate <=> Iminoerythrose 4-phosphate. Aminofructose 6-phosphate + D-Ribose 5-phosphate <=> Iminoerythrose 4-phosphate + Sedoheptulose 7-phosphate (R06590, EC 2.2.1.1). Catalysed by transketolase: FOF52_09785.
IMP <=> 1-(5'-Phosphoribosyl)-5-formamido-4-imidazolecarboxamide. IMP + H2O <=> 1-(5'-Phosphoribosyl)-5-formamido-4-imidazolecarboxamide (R01127, EC 3.5.4.10). Catalysed by phosphoribosylaminoimidazolecarboxamide formyltransferase / IMP cyclohydrolase: purH (FOF52_13175).
Xanthosine 5'-phosphate <=> Xanthine. Xanthosine 5'-phosphate + Diphosphate <=> Xanthine + 5-Phospho-alpha-D-ribose 1-diphosphate (R02142, EC 2.4.2.8). Catalysed by hypoxanthine phosphoribosyltransferase: hpt (FOF52_15685).
Sulfate <=> Adenylyl sulfate. ATP + Sulfate <=> Diphosphate + Adenylyl sulfate (R00529, EC 2.7.7.4). Catalysed by sulfate adenylyltransferase subunit 1: cysN (FOF52_19855); sulfate adenylyltransferase subunit 2: cysD (FOF52_19850); sulfate adenylyltransferase: cysC (FOF52_19885).
Ethanol <=> Acetaldehyde. Ethanol + NAD+ <=> Acetaldehyde + NADH + H+ (R00754, EC 1.1.1.1). Catalysed by S-(hydroxymethyl)glutathione dehydrogenase / alcohol dehydrogenase: FOF52_03370.
L-Leucine <=> 4-Methyl-2-oxopentanoate. L-Leucine + 2-Oxoglutarate <=> 4-Methyl-2-oxopentanoate + L-Glutamate (R01090, EC 2.6.1.42). Catalysed by branched-chain amino acid aminotransferase: FOF52_10460, FOF52_20995.
Butanoyl-CoA <=> Crotonoyl-CoA. Butanoyl-CoA + FAD <=> FADH2 + Crotonoyl-CoA (R01175, EC 1.3.8.7). Catalysed by acyl-CoA dehydrogenase: FOF52_12705.
beta-D-Glucose <=> beta-D-Glucose 6-phosphate. ATP + beta-D-Glucose <=> ADP + beta-D-Glucose 6-phosphate (R01600, EC 2.7.1.2). Catalysed by glucokinase: FOF52_18985.
alpha-D-Glucose <=> alpha-D-Glucose 6-phosphate. ATP + alpha-D-Glucose <=> ADP + alpha-D-Glucose 6-phosphate (R01786, EC 2.7.1.2). Catalysed by glucokinase: FOF52_18985.
N-Acetylornithine <=> N-Acetyl-L-glutamate 5-semialdehyde. N-Acetylornithine + 2-Oxoglutarate <=> N-Acetyl-L-glutamate 5-semialdehyde + L-Glutamate (R02283, EC 2.6.1.11). Catalysed by acetylornithine/N-succinyldiaminopimelate aminotransferase: FOF52_10105.
Prunasin <=> Mandelonitrile. Prunasin + H2O <=> Mandelonitrile + D-Glucose (R02558, EC 3.2.1.21). Catalysed by beta-glucosidase: FOF52_06875; beta-glucosidase: FOF52_01455, FOF52_07125.
Prunasin <=> Amygdalin. Prunasin + D-Glucose <=> Amygdalin + H2O (R02985, EC 3.2.1.21). Catalysed by beta-glucosidase: FOF52_06875; beta-glucosidase: FOF52_01455, FOF52_07125.
(S)-3-Hydroxybutanoyl-CoA <=> Crotonoyl-CoA. (S)-3-Hydroxybutanoyl-CoA <=> Crotonoyl-CoA + H2O (R03026, EC 4.2.1.150). Catalysed by short-chain-enoyl-CoA hydratase: FOF52_05320.
(S)-2-Methylbutanoyl-CoA <=> 2-Methylbut-2-enoyl-CoA. (S)-2-Methylbutanoyl-CoA + Acceptor <=> 2-Methylbut-2-enoyl-CoA + Reduced acceptor (R03172, EC 1.3.8.7). Catalysed by acyl-CoA dehydrogenase: FOF52_12705.
5-Phosphoribosylamine <=> 5'-Phosphoribosylglycinamide. ATP + 5-Phosphoribosylamine + Glycine <=> ADP + Orthophosphate + 5'-Phosphoribosylglycinamide (R04144, EC 6.3.4.13). Catalysed by phosphoribosylamine---glycine ligase: purD (FOF52_16110).
5'-Phosphoribosyl-N-formylglycinamide <=> 2-(Formamido)-N1-(5'-phosphoribosyl)acetamidine. ATP + 5'-Phosphoribosyl-N-formylglycinamide + L-Glutamine + H2O <=> ADP + Orthophosphate + 2-(Formamido)-N1-(5'-phosphoribosyl)acetamidine + L-Glutamate (R04463, EC 6.3.5.3). Catalysed by phosphoribosylformylglycinamidine synthase subunit PurS: purS (FOF52_18435); phosphoribosylformylglycinamidine synthase subunit PurQ / glutaminase: purQ; phosphoribosylformylglycinamidine synthase subunit PurL: purL (FOF52_18280).
5-Carboxyamino-1-(5-phospho-D-ribosyl)imidazole <=> 1-(5-Phospho-D-ribosyl)-5-amino-4-imidazolecarboxylate (R07405, EC 5.4.99.18). Catalysed by 5-(carboxyamino)imidazole ribonucleotide mutase: purE (FOF52_13015).
1-(5'-Phosphoribosyl)-5-amino-4-imidazolecarboxamide <=> 1-(5'-Phosphoribosyl)-5-formamido-4-imidazolecarboxamide. 10-Formyltetrahydrofolate + 1-(5'-Phosphoribosyl)-5-amino-4-imidazolecarboxamide <=> Tetrahydrofolate + 1-(5'-Phosphoribosyl)-5-formamido-4-imidazolecarboxamide (R04560, EC 2.1.2.3). Catalysed by phosphoribosylaminoimidazolecarboxamide formyltransferase / IMP cyclohydrolase: purH.
2-Octaprenyl-6-methoxy-1,4-benzoquinone <=> 2-Octaprenyl-3-methyl-6-methoxy-1,4-benzoquinone. 2-Octaprenyl-6-methoxy-1,4-benzoquinone + S-Adenosyl-L-methionine <=> 2-Octaprenyl-3-methyl-6-methoxy-1,4-benzoquinone + S-Adenosyl-L-homocysteine (R04990). Catalysed by demethylmenaquinone methyltransferase / 2-methoxy-6-polyprenyl-1,4-benzoquinol methylase: FOF52_13920.
Very-long-chain acyl-CoA <=> Very-long-chain alpha-carboxyacyl-CoA. ATP + Very-long-chain acyl-CoA + HCO3- <=> ADP + Orthophosphate + Very-long-chain alpha-carboxyacyl-CoA (R13256, EC 6.4.1.-). Catalysed by acetyl-CoA/propionyl-CoA/long-chain acyl-CoA carboxylase, biotin carboxylase, biotin carboxyl carrier protein: accC.
dTDP-4-amino-2,4-dideoxy-beta-L-xylose <=> dTDP-4-methylamino-2,4-dideoxy-beta-L-xylose. S-Adenosyl-L-methionine + dTDP-4-amino-2,4-dideoxy-beta-L-xylose <=> S-Adenosyl-L-homocysteine + dTDP-4-methylamino-2,4-dideoxy-beta-L-xylose (R11476, EC 2.1.1.-). Catalysed by dTDP-4-amino-2,4-dideoxy-beta-L-xylose N-methyltransferase: FOF52_07475.
Links Very-long-chain acyl-[acyl-carrier protein] and Very-long-chain trans-2-enoyl-[acyl-carrier protein]. Very-long-chain acyl-[acyl-carrier protein] + NAD+ <=> Very-long-chain trans-2-enoyl-[acyl-carrier protein] + NADH + H+ (R13265, EC 1.3.1.118). Catalysed by meromycolic acid enoyl-[acyl-carrier protein] reductase: fabI.
UDP-glucose <=> D-Glucose 1-phosphate. UTP + D-Glucose 1-phosphate <=> Diphosphate + UDP-glucose (R00289, EC 2.7.7.9). Catalysed by UTP--glucose-1-phosphate uridylyltransferase: galU (FOF52_19630).
D-Fructose <=> D-Fructose 6-phosphate. ATP + D-Fructose <=> ADP + D-Fructose 6-phosphate (R00760, EC 2.7.1.4). Catalysed by fructokinase: FOF52_01405.
Sucrose <=> D-Fructose. Sucrose + H2O <=> D-Fructose + D-Glucose (R00801, EC 3.2.1.20). Catalysed by alpha-glucosidase: FOF52_00705, FOF52_08420.
alpha,alpha'-Trehalose 6-phosphate <=> alpha,alpha-Trehalose. alpha,alpha'-Trehalose 6-phosphate + H2O <=> alpha,alpha-Trehalose + Orthophosphate (R02778, EC 3.1.3.12). Catalysed by trehalose 6-phosphate phosphatase: otsB (FOF52_18670).
(S)-3-Methyl-2-oxopentanoic acid + Enzyme N6-(lipoyl)lysine <=> [Dihydrolipoyllysine-residue (2-methylpropanoyl)transferase] S-(2-methylbutanoyl)dihydrolipoyllysine + CO2 (R04225, EC 1.2.4.4). Catalysed by 2-oxoisovalerate dehydrogenase E1 component subunit alpha: pdhA (FOF52_18445); 2-oxoisovalerate dehydrogenase E1 component subunit beta: FOF52_18450.
Enzyme N6-(dihydrolipoyl)lysine + NAD+ <=> Enzyme N6-(lipoyl)lysine + NADH + H+ (R07618, EC 1.8.1.4). Catalysed by dihydrolipoyl dehydrogenase: lpdA.
Long-chain acyl-[acyl-carrier protein] + NAD+ <=> Long-chain trans-2-enoyl-[acyl-carrier protein] + NADH + H+ (R13261, EC 1.3.1.118). Catalysed by meromycolic acid enoyl-[acyl-carrier protein] reductase: fabI.

[Other genes on the map]
plsX (FOF52_18975): phosphate acyltransferase [K03621; EC 2.3.1.274]

[Modules complete in this genome]
Valine/isoleucine biosynthesis, pyruvate => valine / 2-oxobutanoate => isoleucine (M00019)
Tryptophan biosynthesis, chorismate => tryptophan (M00023)
C10-C20 isoprenoid biosynthesis, bacteria (M00364)
C10-C20 isoprenoid biosynthesis, archaea (M00365)
Histidine biosynthesis, PRPP => histidine (M00026)
Glyoxylate cycle (M00012)
Heme biosynthesis, plants and bacteria, glutamate => heme (M00121)
Leucine biosynthesis, 2-oxoisovalerate => 2-oxoisocaproate (M00432)

[Related pathways]
Glycolysis / Gluconeogenesis; Citrate cycle (TCA cycle); Pentose phosphate pathway; Ascorbate and aldarate metabolism; Ubiquinone and other terpenoid-quinone biosynthesis; Arginine biosynthesis; Purine metabolism; Alanine, aspartate and glutamate metabolism; Tetracycline biosynthesis; Glycine, serine and threonine metabolism; Monobactam biosynthesis; Cysteine and methionine metabolism; Valine, leucine and isoleucine degradation; Valine, leucine and isoleucine biosynthesis; Lysine biosynthesis; Penicillin and cephalosporin biosynthesis; Carbapenem biosynthesis; Histidine metabolism; Tryptophan metabolism; Phenylalanine, tyrosine and tryptophan biosynthesis; Novobiocin biosynthesis; Phenazine biosynthesis; Cyanoamino acid metabolism; Starch and sucrose metabolism; Streptomycin biosynthesis; Polyketide sugar unit biosynthesis; Acarbose and validamycin biosynthesis; Glycerophospholipid metabolism; alpha-Linolenic acid metabolism; Glyoxylate and dicarboxylate metabolism; Butanoate metabolism; Riboflavin metabolism; Pantothenate and CoA biosynthesis; Porphyrin metabolism; Terpenoid backbone biosynthesis; Carotenoid biosynthesis; Biosynthesis of various plant secondary metabolites; Biosynthesis of siderophore group nonribosomal peptides; Biosynthesis of vancomycin group antibiotics; Biosynthesis of type II polyketide backbone; Biosynthesis of type II polyketide products; Biosynthesis of enediyne antibiotics
